One subsystem of AGORA2 Escherichia coli TW07793, a genome-scale metabolic model of Escherichia coli TW07793, version 2.01: 20 reactions and 14 genes.

reaction | equation | compartment | EC | gene rule | PMID
Amylomaltase (maltotriose) | Maltose + maltotriose -> D-glucose + Maltotetraose | cytosol | 2.4.1.25 | ECTW07793_RS17210 | -
Maltose phosphorylase | Maltose + hydrogenphosphate <-> beta D-Glucose 1-phosphate + D-glucose | cytosol | 2.4.1.8 | ECTW07793_RS00235 and ECTW07793_RS00235 | -
alpha,alpha-Trehalose:orthophosphate beta-D-glucosyltransferase | hydrogenphosphate + Trehalose <-> beta D-Glucose 1-phosphate + D-glucose | cytosol | 2.4.1.64 | ECTW07793_RS00235 and ECTW07793_RS00235 | -
Amylomaltase (maltotetraose) | Maltose + Maltotetraose -> D-glucose + maltopentaose | cytosol | 2.4.1.25 | ECTW07793_RS17210 | -
Amylomaltase (maltopentaose) | Maltose + maltopentaose -> D-glucose + Maltohexaose | cytosol | 2.4.1.25 | ECTW07793_RS17210 | -
Amylomaltase (maltohexaose) | Maltose + Maltohexaose -> D-glucose + maltoheptaose | cytosol | 2.4.1.25 | ECTW07793_RS17210 | -
Maltodextrin phosphorylase (maltoheptaose) | maltoheptaose + hydrogenphosphate <-> D-Glucose 1-phosphate + Maltohexaose | cytosol | 2.4.1.1 | ECTW07793_RS17205 | -
Maltodextrin phosphorylase (maltopentaose) | maltopentaose + hydrogenphosphate <-> D-Glucose 1-phosphate + Maltotetraose | cytosol | 2.4.1.1 | ECTW07793_RS17205 | -
Maltodextrin phosphorylase (maltohexaose) | Maltohexaose + hydrogenphosphate <-> D-Glucose 1-phosphate + maltopentaose | cytosol | 2.4.1.1 | ECTW07793_RS17205 | -
1,4-beta-D-Glucan glucohydrolase, reversible | cellobiose + Water <-> 2 beta D-glucose | cytosol | 3.2.1.21 | ECTW07793_RS14440 | -
glycogen synthase (ADPGlc) | ADP alpha-D-glucoside(2-) -> ADP + Glycogen + proton | cytosol | 2.4.1.21 | ECTW07793_RS17105 | -
glycogen phosphorylase | Glycogen + hydrogenphosphate -> D-Glucose 1-phosphate | cytosol | - | ECTW07793_RS17205 or ECTW07793_RS17110 | -
Alpha-Glucosidase | Water + Maltose -> 2 D-glucose | cytosol | 3.2.1.20 | ECTW07793_RS04400 | -
maltose-6-phosphate hydrolase | Water + Maltose 6-phosphate -> D-Glucose 6-phosphate + D-glucose | cytosol | 3.2.1.122 | - | -
alpha,alpha-trehalose-phosphate synthase (UDP-forming) | D-Glucose 6-phosphate + UDPglucose -> proton + alpha,alpha-Trehalose 6-phosphate + UDP | cytosol | 2.4.1.15 | ECTW07793_RS10505 | -
trehalose-6-phosphate hydrolase | Water + alpha,alpha-Trehalose 6-phosphate -> D-Glucose 6-phosphate + D-glucose | cytosol | 3.2.1.93 | ECTW07793_RS07435 | -
trehalose-phosphatase | Water + alpha,alpha-Trehalose 6-phosphate -> hydrogenphosphate + Trehalose | cytosol | 3.1.3.12 | ECTW07793_RS10500 | -
Alpha, Alpha-Trehalase | Water + Trehalose -> 2 D-glucose | cytosol | 3.2.1.28 | ECTW07793_RS00845 or ECTW07793_RS16675 | -
maltose O-acetyltransferase | Acetyl-CoA + Maltose <-> Acetyl-maltose + Coenzyme A | cytosol | 2.3.1.79 | ECTW07793_RS04115 | -
UDPglucose Pyrophosphohydrolase | Water + UDPglucose -> D-Glucose 1-phosphate + 2 proton + UMP | cytosol | 3.6.1.45, 3.6.1.8, 3.6.1.9 | ECTW07793_RS04015 | -

Subsystem: Starch and sucrose metabolism